One subsystem of gimme_rna_output (diCenzo-GC/Tn-Core), a genome-scale metabolic model of an organism or community that the file does not name: 10 reactions and 9 genes.
The model file names no subsystems; reactions are grouped by the subsystem or pathway that their identifiers have in BiGG, VMH, KEGG or MetaCyc, so a group may be only a fragment of its pathway.

reaction | equation | compartment | EC | gene rule | PMID
ATP:pantothenate 4'-phosphotransferase | ATP + PAN <=> ADP + 4-phosphopantothenate | cytosol | 2.7.1.33 | smc02567 | -
phosphopantothenate-cysteine ligase | L-Cysteine + CTP + 4-phosphopantothenate => PPi + CMP + (R)-4'-Phosphopantothenoyl-L-cysteine | cytosol | 6.3.2.5 | smc01161 | -
N-[(R)-4'-Phosphopantothenoyl]-L-cysteine carboxy-lyase | H+ + (R)-4'-Phosphopantothenoyl-L-cysteine => CO2 + Phosphopantetheine | cytosol | 4.1.1.36 | smc01161 and smc01161 | -
ATP:pantetheine-4'-phosphate adenylyltransferase | ATP + Phosphopantetheine <=> PPi + Dephospho-CoA | cytosol | 2.7.7.3 | smc01209 | -
ATP:dephospho-CoA 3'-phosphotransferase | ATP + Dephospho-CoA => ADP + CoA | cytosol | 2.7.1.24 | smc02790 | -
4 Phosphopantothenate L cysteine ligase | ATP + L-Cysteine + 4-phosphopantothenate => PPi + (R)-4'-Phosphopantothenoyl-L-cysteine + AMP | cytosol | 6.3.2.5, 6.3.2.51 | smc01161 | -
2,3-Dihydroxy-3-methylbutanoate:NADP+ oxidoreductase (isomerizing) | H+ + NADPH + ALCTT <=> NADP + 2,3-Dihydroxy-isovalerate | cytosol | 1.1.1.86 | smc04346 | -
2,3-Dihydroxy-3-methylbutanoate hydro-lyase | 2,3-Dihydroxy-isovalerate => H2O + 3-Methyl-2-oxobutanoate | cytosol | 4.2.1.9 | smc04144 or smc04045 | -
5,10-Methylenetetrahydrofolate:3-methyl-2-oxobutanoate | H2O + 3-Methyl-2-oxobutanoate + 5-10-Methylenetetrahydrofolate <=> Tetrahydrofolate + 2-Dehydropantoate | cytosol | 2.1.2.11 | smc01881 or smb20821 | -
Pantoate NADP 2 oxidoreductase | NADP + Pantoate <=> H+ + NADPH + 2-Dehydropantoate | cytosol | 1.1.1.169 | smc04346 | -

Genes: smc02790, smc01161, smc04144, smc04045, smc02567, smc04346, smc01881, smb20821, smc01209

Subsystem: Pantothenate and CoA biosynthesis